SRR9220787.asm1 (Gibbons-Lab/2021_microbiome_course_data): Aromatic Compounds Degradation, Nicotinic acid pathway
Organism: an organism or community that the file does not name
6 reactions and 3 genes.
The model file names no subsystems; reactions are grouped by the subsystem or pathway that their identifiers have in BiGG, VMH, KEGG or MetaCyc, so a group may be only a fragment of its pathway.

- Nicotinate + 0.5 O2 -> 6-Hydroxynicotinate in the cytosol. Nicotinic acid 6 Hydroxylase, encoded by k141_77_29 and k141_77_31. MetaNetX MNXR101859.
- 6-Hydroxynicotinate + 2 H+ + NADH + O2 -> CO2 + 2,5-Dihydroxypyridine + H2O + NAD+ in the cytosol. 6 hydroxynicotinic acid monooxygenase (EC 1.14.13.114), encoded by k141_155_87. Rhea 27333, 27334; KEGG R08764; MetaNetX MNXR95097.
- 2,5-Dihydroxypyridine + O2 -> H+ + N-Formyl maleamic acid in the cytosol. 2 5 dihydroxypyridine dioxygenase (EC 1.13.11.9), no gene assigned. Rhea 27522, 27523; KEGG R09125; MetaNetX MNXR103381.
- H2O + N-Formyl maleamic acid -> Formate + H+ + Maleamate in the cytosol. N Formyl maleate deformylase (EC 3.5.1.106), no gene assigned. Rhea 30843, 30844; KEGG R09126; MetaNetX MNXR101944.
- H2O + Maleamate -> Maleate + Ammonium in the cytosol. Pyrazinamidase (EC 3.5.1.107), no gene assigned. Rhea 27385, 27386; KEGG R03540; MetaNetX MNXR101345.
- Maleate <-> Fumarate in the cytosol. Maleate cis trans isomerase (EC 5.2.1.1), no gene assigned. Rhea 13169, 13170; KEGG R01087; MetaNetX MNXR101342.

Genes: k141_155_87, k141_77_29, k141_77_31